Lactobacillus johnsonii DPC 6026 (Tjmoutinho/Lactobacillus): genome-scale metabolic model of Lactobacillus johnsonii DPC 6026
File 909954.3.xml in the GitHub repository Tjmoutinho/Lactobacillus.

The model has 871 reactions, 954 metabolites and 394 genes. Metabolites by compartment: cytosol 864, extracellular 90.
The model file names no subsystems; reactions are grouped by the subsystem or pathway that their identifiers have in BiGG, VMH, KEGG or MetaCyc, so a group may be only a fragment of its pathway.

Subsystems (reactions, genes):
- Reactions with no subsystem: 247, 175
- Transport: 94, 58
- Exchange and demand reactions: 91, 0
- Pyrimidine metabolism: 36, 32
- Purine metabolism: 35, 24
- Glycolysis / Gluconeogenesis: 18, 24
- Galactose metabolism: 15, 15
- Porphyrin and chlorophyll metabolism: 15, 2
- Amino sugar and nucleotide sugar metabolism: 14, 12
- Pentose phosphate pathway: 13, 14
- Starch and sucrose metabolism: 11, 9
- Pantothenate and CoA biosynthesis: 9, 4
- Alanine, aspartate and glutamate metabolism: 9, 8
- Terpenoid backbone biosynthesis: 9, 9
- Glycine, serine and threonine metabolism: 8, 8
- Glycerophospholipid metabolism: 8, 7
- One carbon pool by folate: 8, 6
- Nicotinate and nicotinamide metabolism: 8, 7
- Peptidoglycan biosynthesis: 7, 4
- Lysine biosynthesis: 7, 4
- Pyruvate metabolism: 7, 9
- Pentose and glucuronate interconversions: 7, 7
- Naphthalene degradation: 7, 2
- Ubiquinone and other terpenoid-quinone biosynthesis: 7, 1
- Propanoate metabolism: 6, 9
- Primary bile acid biosynthesis: 6, 2
- Arginine and proline metabolism: 6, 4
- Fatty acid elongation: 6, 1
- Fructose and mannose metabolism: 6, 7
- Anthocyanin biosynthesis: 6, 1
- Thiamine metabolism: 6, 6
- Streptomycin biosynthesis: 5, 6
- Tryptophan metabolism: 5, 2
- Vitamin B6 metabolism: 5, 2
- Sphingolipid metabolism: 4, 4
- Cysteine and methionine metabolism: 4, 6
- Atrazine degradation: 4, 3
- Retinol metabolism: 4, 2
- Histidine metabolism: 4, 4
- Tyrosine metabolism: 4, 3
- Valine, leucine and isoleucine degradation: 4, 1
- Geraniol degradation: 3, 1
- Drug metabolism - cytochrome P450: 3, 1
- Glutathione metabolism: 3, 3
- D-Glutamine and D-glutamate metabolism: 3, 3
- Limonene and pinene degradation: 2, 1
- Methane metabolism: 2, 4
- Citrate cycle (TCA cycle): 2, 2
- Ascorbate and aldarate metabolism: 2, 2
- Taurine and hypotaurine metabolism: 2, 3
- Phenylalanine metabolism: 2, 2
- Fatty Acid Degradation: 2, 2
- Steroid biosynthesis: 2, 1
- Riboflavin metabolism: 2, 1
- Carbon fixation in photosynthetic organisms: 2, 2
- Ether lipid metabolism: 2, 1
- Polycyclic aromatic hydrocarbon degradation: 2, 1
- Chloroalkane and chloroalkene degradation: 2, 1
- D-Alanine metabolism: 2, 2
- Carotenoid biosynthesis: 2, 2
- Glycosphingolipid biosynthesis - ganglio series: 2, 3
- Benzoate degradation: 2, 2
- Folate biosynthesis: 2, 1
- Fatty acid biosynthesis: 2, 0
- superpathway of chorismate metabolism: 2, 0
- glycine betaine biosynthesis IV (from glycine): 2, 0
- S-adenosyl-L-methionine cycle I: 1, 1
- (aminomethyl)phosphonate degradation: 1, 1
- beta-Alanine metabolism: 1, 1
- Phosphonate and phosphinate metabolism: 1, 1
- pyruvate fermentation to opines: 1, 1
- L-proline biosynthesis II (from arginine): 1, 3
- poly(ribitol phosphate) wall teichoic acid biosynthesis I (B. subtilis): 1, 1
- fructan biosynthesis: 1, 1
- glycerol degradation I: 1, 1
- citrate lyase activation: 1, 1
- Inositol phosphate metabolism: 1, 1
- Clavulanic acid biosynthesis: 1, 1
- Synthesis and degradation of ketone bodies: 1, 1
- succinoglycan biosynthesis: 1, 1
- Lysine degradation: 1, 0
- Flavone and flavonol biosynthesis: 1, 1
- Butanoate metabolism: 1, 1
- rubber biosynthesis: 1, 1
- Nitrogen metabolism: 1, 1
- sophoraflavanone G biosynthesis: 1, 1
- heterolactic fermentation: 1, 1
- ATP biosynthesis: 1, 5
- Lipopolysaccharide biosynthesis: 1, 1
- superpathway of methylglyoxal degradation: 1, 1
- aerobic respiration I (cytochrome c): 1, 1
- dibenzothiophene desulfurization: 1, 1
- lactose degradation II: 1, 2
- Cyanoamino acid metabolism: 1, 1
- ophiobolin F biosynthesis: 1, 1
- Metabolism of xenobiotics by cytochrome P450: 1, 1
- vicianin bioactivation: 1, 1
- L-lysine biosynthesis V: 1, 1
- Glycerolipid metabolism: 1, 1
- Drug metabolism - other enzymes: 1, 2
- C5-Branched dibasic acid metabolism: 1, 1
- sedoheptulose bisphosphate bypass: 1, 3
- Glyoxylate and dicarboxylate metabolism: 1, 2
- pentose phosphate pathway (oxidative branch) I: 1, 1
- superpathway of pentose and pentitol degradation: 1, 1
- L-leucine degradation I: 1, 0
- L-isoleucine degradation I: 1, 0
- enterobacterial common antigen biosynthesis: 1, 0

Biomass reaction GramPositiveBiomass auto biomass: 41.2914 ATP + 0.00793966 NAD + 0.00793966 NADP + 0.00793966 CoA + 0.00793966 FAD + 0.00793966 Pyridoxal phosphate + 0.00793966 S-Adenosyl-L-methionine + 0.261005 L-Glutamate + 0.00793966 Heme + 0.00793966 Mn2+ + 0.409331 Glycine + 0.00793966 Zn2+ + 0.267561 L-Alanine + 0.0424026 GTP + 0.323695 L-Lysine + 0.148326 L-Aspartate + 0.00793966 GSH + 0.00793966 Sulfate + 0.193398 L-Arginine + 0.0261242 CTP + 0.261005 L-Glutamine + 0.216753 L-Serine + 0.00793966 TPP + 0.00793966 Cu2+ + 0.113498 L-Methionine + 0.0282247 UTP + 0.00793966 Ca2+ + 0.0544956 L-Tryptophan + 0.176189 L-Phenylalanine + 41.257 H+ + 0.11104 L-Tyrosine + 0.056954 L-Cysteine + 0.00793966 Tetrahydrofolate + 0.00793966 Cl- + 0.34746 L-Leucine + 0.0175296 dATP + 0.00793966 Putrescine + 0.0819482 L-Histidine + 0.161028 L-Proline + 0.148326 L-Asparagine + 0.00793966 Co2+ + 0.307716 L-Valine + 0.186842 L-Threonine + 0.00793966 Calomide + 0.00793966 10-Formyltetrahydrofolate + 0.00793966 K+ + 0.00793966 Riboflavin + 0.00934803 dGTP + 0.00793966 Mg + 0.00793966 Spermidine + 0.270429 L-Isoleucine + 0.00793966 5-Methyltetrahydrofolate + 0.00934803 dCTP + 0.0175296 TTP + 0.00793966 Siroheme + 0.00180606 Bactoprenyl diphosphate + 0.00793966 Fe2+ + 0.00793966 fe3 + 0.00180606 tcam + 0.00793966 ACP + 0.00793966 2-Demethylmenaquinone 8 + 0.00793966 Menaquinone 8 + 0.00858713 phosphatidylethanolamine dioctadecanoyl + 0.00858713 Phosphatidylglycerol dioctadecanoyl + 0.00793966 Ubiquinone-8 + 0.00180606 Peptidoglycan polymer (n subunits) + 0.00180606 glycerol teichoic acid (n=45), linked, unsubstituted + 0.00180606 glycerol teichoic acid (n=45), linked, D-ala substituted + 0.00180606 glycerol teichoic acid (n=45), linked, glucose substituted + 0.00858713 Diisoheptadecanoylphosphatidylethanolamine + 0.00858713 Dianteisoheptadecanoylphosphatidylethanolamine + 0.00858713 Diisoheptadecanoylphosphatidylglycerol + 0.00858713 Dianteisoheptadecanoylphosphatidylglycerol + 0.00180606 Stearoyllipoteichoic acid (n=24), linked, unsubstituted + 0.00180606 Isoheptadecanoyllipoteichoic acid (n=24), linked, unsubstituted + 0.00180606 Anteisoheptadecanoyllipoteichoic acid (n=24), linked, unsubstituted + 0.00180606 Stearoyllipoteichoic acid (n=24), linked, glucose substituted + 0.00180606 Isoheptadecanoyllipoteichoic acid (n=24), linked, glucose substituted + 0.00180606 Anteisoheptadecanoyllipoteichoic acid (n=24), linked, glucose substituted + 0.00180606 Stearoyllipoteichoic acid (n=24), linked, N-acetyl-D-glucosamine + 0.00180606 Isoheptadecanoyllipoteichoic acid (n=24), linked, N-acetyl-D-glucosamine + 0.00180606 Anteisoheptadecanoyllipoteichoic acid (n=24), linked, N-acetyl-D-glucosamine + 0.00180606 Stearoyllipoteichoic acid (n=24), linked, D-alanine substituted + 0.00180606 Isoheptadecanoyllipoteichoic acid (n=24), linked, D-alanine substituted + 0.00180606 Anteisoheptadecanoyllipoteichoic acid (n=24), linked, D-alanine substituted + 0.00858713 Stearoylcardiolipin (B. subtilis) + 0.00858713 Isoheptadecanoylcardiolipin (B. subtilis) + 0.00858713 Anteisoheptadecanoylcardiolipin (B. subtilis) + Protein biosynthesis + DNA replication + RNA transcription => 45.354 H2O + 41.257 ADP + 41.2491 Phosphate + 0.184901 PPi + 0.00793966 Dimethylbenzimidazole + 0.00793966 Cobinamide + Biomass + 0.00793966 apo-ACP + 0.00722423 Peptidoglycan polymer (n-1 subunits)